model_PKT (anicetdji/metabolic-modelling): Methylglyoxal Metabolism
Organism: Escherichia coli str. K-12 substr. MG1655
9 reactions and 8 genes.
The model file names no subsystems; reactions are grouped by the subsystem or pathway that their identifiers have in BiGG, VMH, KEGG or MetaCyc, so a group may be only a fragment of its pathway.

reaction | equation | compartment | EC | gene rule | PMID
Aminoacetone:oxygen oxidoreductase(deaminating)(flavin-containing) | Aminoacetone + H2O + O2 => Hydrogen peroxide + Methylglyoxal + Ammonium | cytoplasm | 1.4.3.21, 1.4.3.4, 1.4.3.6 | - | -
aldose reductase (methylglyoxal) | H+ + Methylglyoxal + NADPH => Acetol + NADP+ | cytoplasm | 1.1.1, 1.1.1.- | dkgA or dkgB or yeaE or gpr | -
glyoxalase III | H2O + Methylglyoxal => H+ + D-Lactate | cytoplasm | 4.2.1.130 | - | -
D-Lactaldehyde:NAD+ 1-oxidoreductase | H+ + Methylglyoxal + NADH => D-Lactaldehyde + NAD+ | cytoplasm | 1.1.1.78, 1.1.1.79 | gldA | -
lacaldehyde reductase (R-propane-1,2-diol forming) | H+ + D-Lactaldehyde + NADH <=> (R)-Propane-1,2-diol + NAD+ | cytoplasm | 1.1.1.77 | - | -
L-Lactaldehyde:NADP+ 1-oxidoreductase | H+ + Methylglyoxal + NADPH => L-Lactaldehyde + NADP+ | cytoplasm | 1.1.1.283, 1.2.1.49 | - | -
lactoylglutathione lyase | Reduced glutathione + Methylglyoxal => (R)-S-Lactoylglutathione | cytoplasm | 4.4.1.5 | gloA | -
hydroxyacylglutathione hydrolase | H2O + (R)-S-Lactoylglutathione => Reduced glutathione + H+ + D-Lactate | cytoplasm | 3.1.2.6 | gloB | -
methylglyoxal synthase | Dihydroxyacetone phosphate => Methylglyoxal + Phosphate | cytoplasm | 4.2.3.3 | mgsA | - Closed in the default model.

Genes: dkgA, dkgB, yeaE, gpr, gloB, gldA, gloA, mgsA